Pathway: Starch and sucrose metabolism - Dietzia sp. oral taxon 368
KEGG pathway dit00500
Organism: Dietzia sp. oral taxon 368 (Prokaryotes > Bacteria > Actinomycetota > Dietzia)
Genes are placed on KEGG's reference pathway by orthology. The organism may not use every step.
Class: Metabolism > Carbohydrate metabolism

Trehalose biosynthesis, D-glucose-1P => trehalose (module M00565, partly present)
1. D-Glucose 1-phosphate => ADP-glucose. ATP + D-Glucose 1-phosphate <=> Diphosphate + ADP-glucose (R00948, EC 2.7.7.27). Catalysed by glucose-1-phosphate adenylyltransferase: glgC (C3V38_15735), C3V38_00005.
2. ADP-glucose => Amylose. Reaction R02421. No gene is listed for this step.
3. Amylose <=> Starch (R02110, EC 2.4.1.18). Catalysed by 1,4-alpha-glucan branching enzyme: C3V38_15450.
4. Starch => Maltodextrin. Starch + n H2O <=> (n+1) Maltodextrin (R11261, EC 3.2.1.68). Catalysed by isoamylase: glgX (C3V38_12325).
5. Maltodextrin <=> 1-alpha-D-[(1->4)-alpha-D-Glucosyl](n-1)-alpha-D-glucopyranoside (R01824, EC 5.4.99.15). Catalysed by (1->4)-alpha-D-glucan 1-alpha-D-glucosylmutase: treY (C3V38_12320).
6. 1-alpha-D-[(1->4)-alpha-D-Glucosyl](n-1)-alpha-D-glucopyranoside => alpha,alpha-Trehalose. 1-alpha-D-[(1->4)-alpha-D-Glucosyl](n-1)-alpha-D-glucopyranoside + H2O <=> alpha,alpha-Trehalose + Maltodextrin (R11256, EC 3.2.1.141). Catalysed by maltooligosyltrehalose trehalohydrolase: treZ (C3V38_12290).

Further reactions
- D-Glucose 1-phosphate => UDP-glucose. UTP + D-Glucose 1-phosphate <=> Diphosphate + UDP-glucose (R00289, EC 2.7.7.9). Catalysed by UTP--glucose-1-phosphate uridylyltransferase: C3V38_01060.
- Starch => D-Glucose 1-phosphate. Starch + Orthophosphate <=> Amylose + D-Glucose 1-phosphate (R02111, EC 2.4.1.1). Catalysed by 4-alpha-glucanotransferase: malQ (C3V38_09945).
- alpha,alpha-Trehalose => D-Glucose + beta-D-Glucose 1-phosphate. alpha,alpha-Trehalose + Orthophosphate <=> D-Glucose + beta-D-Glucose 1-phosphate (R02727, EC 2.4.1.64). Catalysed by alpha,alpha-trehalose phosphorylase: C3V38_03315.
- D-Glucose 6-phosphate <=> D-Fructose 6-phosphate (R00771, EC 5.3.1.9). Catalysed by glucose-6-phosphate isomerase: C3V38_01290.
- UDP-glucose + D-Glucose 6-phosphate => alpha,alpha'-Trehalose 6-phosphate. UDP-glucose + alpha-D-Glucose 6-phosphate <=> UDP + alpha,alpha'-Trehalose 6-phosphate (R02737, EC 2.4.1.15). Catalysed by trehalose 6-phosphate synthase: C3V38_09580.
- alpha,alpha'-Trehalose 6-phosphate => alpha,alpha-Trehalose. alpha,alpha'-Trehalose 6-phosphate + H2O <=> alpha,alpha-Trehalose + Orthophosphate (R02778, EC 3.1.3.12). Catalysed by trehalose 6-phosphate phosphatase: otsB (C3V38_09070).
- D-Glucose 1-phosphate + ADP-glucose => alpha-Maltose 1-phosphate. ADP-glucose + D-Glucose 1-phosphate <=> ADP + alpha-Maltose 1-phosphate (R11530, EC 2.4.1.342). Catalysed by alpha-maltose-1-phosphate synthase: C3V38_15740.
- alpha-Maltose 1-phosphate => Amylose. alpha-Maltose 1-phosphate + Amylose(n) <=> Orthophosphate + Amylose(n+2) (R09994, EC 2.4.99.16). Catalysed by starch synthase (maltosyl-transferring): C3V38_15445.
- Starch <=> Dextrin + Maltose (R02112, EC 3.2.1.1). Catalysed by maltose alpha-D-glucosyltransferase / alpha-amylase: treS (C3V38_09190).
- Maltose => D-Glucose. Maltose + H2O <=> 2 D-Glucose (R00028, EC 3.2.1.20). Catalysed by alpha-glucosidase: C3V38_11280.
- Maltose <=> alpha,alpha-Trehalose (R01557, EC 5.4.99.16). Catalysed by maltose alpha-D-glucosyltransferase / alpha-amylase: treS.
- Maltose => D-Glucose + Amylose. Amylose + n D-Glucose <=> n Maltose (R05196, EC 2.4.1.25). Catalysed by 4-alpha-glucanotransferase: malQ.
- Maltose => alpha-Maltose 1-phosphate. ATP + Maltose <=> ADP + alpha-Maltose 1-phosphate (R09945, EC 2.7.1.175). Catalysed by maltokinase: C3V38_09185.
- Maltodextrin => Maltose. Maltodextrin + H2O <=> Maltose (R11262, EC 3.2.1.1). Catalysed by maltose alpha-D-glucosyltransferase / alpha-amylase: treS.
- Sucrose => D-Glucose + D-Fructose. Sucrose + H2O <=> D-Fructose + D-Glucose (R00801, EC 3.2.1.20). Catalysed by alpha-glucosidase: C3V38_11280.
